Pathway: Biosynthesis of secondary metabolites - Halorhabdus sp. BNX81 (part 2 of 2)
KEGG pathway habn01110
Organism: Halorhabdus sp. BNX81 (Prokaryotes > Archaea > Methanobacteriota > Halorhabdus)
Projected from a reference pathway through KEGG orthologs, so not all of it need apply to this organism.

## Further reactions
Geranylgeranyl diphosphate <=> Prephytoene diphosphate. 2 Geranylgeranyl diphosphate <=> Diphosphate + Prephytoene diphosphate (R02065, EC 2.5.1.32). Catalysed by 15-cis-phytoene synthase: crtB (HBNXHr_1448).
Prephytoene diphosphate <=> 15-cis-Phytoene. Prephytoene diphosphate <=> Diphosphate + 15-cis-Phytoene (R04218, EC 2.5.1.32). Catalysed by 15-cis-phytoene synthase: crtB.
2-Phosphoglycolate <=> Glycolate. 2-Phosphoglycolate + H2O <=> Glycolate + Orthophosphate (R01334, EC 3.1.3.18). Catalysed by phosphoglycolate phosphatase: gph3 (HBNXHr_1504); phosphoglycolate phosphatase: pgp (HBNXHr_0435).
Glycine <=> L-Serine. 5,10-Methylenetetrahydrofolate + Glycine + H2O <=> Tetrahydrofolate + L-Serine (R00945, EC 2.1.2.1). Catalysed by glycine hydroxymethyltransferase: glyA (HBNXHr_1620), glyA2 (HBNXHr_2328).
Glycine <=> Ammonia. Glycine + Tetrahydrofolate + NAD+ <=> 5,10-Methylenetetrahydrofolate + Ammonia + CO2 + NADH + H+ (R01221, EC 1.4.1.27). Catalysed by dihydrolipoyl dehydrogenase: lpd2 (HBNXHr_2683).
4-Hydroxy-3-polyprenylbenzoate <=> 2-Polyprenylphenol. 2-Polyprenylphenol + CO2 <=> 4-Hydroxy-3-polyprenylbenzoate (R04985, EC 4.1.1.98). Catalysed by flavin prenyltransferase: ubiX.
Indoleglycerol phosphate <=> Indole. Indoleglycerol phosphate <=> Indole + D-Glyceraldehyde 3-phosphate (R02340, EC 4.2.1.20). Catalysed by tryptophan synthase alpha chain: trpA; tryptophan synthase beta chain: trpB, trpB2.
L-Methionine <=> S-Adenosyl-L-methionine. Orthophosphate + Diphosphate + S-Adenosyl-L-methionine <=> ATP + L-Methionine + H2O (R00177, EC 2.5.1.6). Catalysed by S-adenosylmethionine synthetase: metK (HBNXHr_1070).
Acetyl-CoA + Oxaloacetate <=> Citrate. Citrate + CoA <=> Acetyl-CoA + H2O + Oxaloacetate (R00351, EC 2.3.3.1, 2.3.3.5). Catalysed by citrate synthase: gltA2 (HBNXHr_2007); 2-methylcitrate synthase: gltA (HBNXHr_0102).
Citrate <=> cis-Aconitate. Citrate <=> cis-Aconitate + H2O (R01325, EC 4.2.1.3). Catalysed by aconitate hydratase: acnA (HBNXHr_2687).
cis-Aconitate <=> Isocitrate. Isocitrate <=> cis-Aconitate + H2O (R01900, EC 4.2.1.3). Catalysed by aconitate hydratase: acnA.
Fe-coproporphyrin III <=> Heme. Fe-coproporphyrin III + 2 S-Adenosyl-L-methionine <=> Heme + 2 CO2 + 2 5'-Deoxyadenosine + 2 L-Methionine (R12002, EC 1.3.98.6). Catalysed by AdoMet-dependent heme synthase: HBNXHr_1365, HBNXHr_1584.
Fe-coproporphyrin III <=> Heme. Fe-coproporphyrin III + 2 Hydrogen peroxide <=> Heme + 2 CO2 + 4 H2O (R11522, EC 1.3.98.5). Catalysed by hydrogen peroxide-dependent heme synthase: hemQ (HBNXHr_0377).
L-Arogenate <=> L-Phenylalanine. L-Arogenate <=> L-Phenylalanine + H2O + CO2 (R00691, EC 4.2.1.51). Catalysed by prephenate dehydratase: pheA.
trans,trans-Farnesyl diphosphate <=> di-trans,poly-cis-Undecaprenyl diphosphate. trans,trans-Farnesyl diphosphate + 8 Isopentenyl diphosphate <=> di-trans,poly-cis-Undecaprenyl diphosphate + 8 Diphosphate (R06447, EC 2.5.1.31). Catalysed by undecaprenyl diphosphate synthase: uppS (HBNXHr_1505).
Acetate <=> Acetyl-CoA. ATP + Acetate + CoA <=> AMP + Diphosphate + Acetyl-CoA (R00235, EC 6.2.1.1). Catalysed by acetyl-CoA synthetase: acs (HBNXHr_1715).
cis-beta-D-Glucosyl-2-hydroxycinnamate <=> cis-2-Hydroxycinnamate. cis-beta-D-Glucosyl-2-hydroxycinnamate + H2O <=> cis-2-Hydroxycinnamate + D-Glucose (R04998, EC 3.2.1.21). Catalysed by beta-glucosidase: bglX2 (HBNXHr_0427), bglX3 (HBNXHr_0541), bglX6 (HBNXHr_1726).
Malonyl-CoA <=> Dodecanoyl-[acyl-carrier protein]. Malonyl-CoA + Acetyl-CoA <=> Dodecanoyl-[acyl-carrier protein] (R11671). Catalysed by 3-oxoacyl-[acyl-carrier protein] reductase: fabG (HBNXHr_0580), fabG3 (HBNXHr_1240), fabG12 (HBNXHr_2824).
L-Aspartate <=> Oxaloacetate. L-Aspartate + 2-Oxoglutarate <=> Oxaloacetate + L-Glutamate (R00355, EC 2.6.1.1). Catalysed by aspartate aminotransferase: aspB2, aspB4.
Glycerone phosphate <=> sn-Glycerol 1-phosphate. sn-Glycerol 1-phosphate + NAD+ <=> Glycerone phosphate + NADH + H+ (R05679, EC 1.1.1.261). Catalysed by glycerol-1-phosphate dehydrogenase [NAD(P)+]: egsA (HBNXHr_0980).
sn-Glycerol 1-phosphate <=> 3-(O-Geranylgeranyl)-sn-glycerol 1-phosphate. Geranylgeranyl diphosphate + sn-Glycerol 1-phosphate <=> Diphosphate + 3-(O-Geranylgeranyl)-sn-glycerol 1-phosphate (R04158, EC 2.5.1.41). Catalysed by phosphoglycerol geranylgeranyltransferase: HBNXHr_1607.
2,3-Bis-(O-geranylgeranyl)-sn-glycerol 1-phosphate <=> CDP-2,3-bis-(O-geranylgeranyl)-sn-glycerol. CTP + 2,3-Bis-(O-geranylgeranyl)-sn-glycerol 1-phosphate <=> Diphosphate + CDP-2,3-bis-(O-geranylgeranyl)-sn-glycerol (R08966, EC 2.7.7.67). Catalysed by CDP-2,3-bis-(O-geranylgeranyl)-sn-glycerol synthase: carS (HBNXHr_0679).
CDP-2,3-bis-(O-geranylgeranyl)-sn-glycerol <=> 2,3-Bis-(O-geranylgeranyl)-sn-glycero-1-phospho-L-serine. CDP-2,3-bis-(O-geranylgeranyl)-sn-glycerol + L-Serine <=> CMP + 2,3-Bis-(O-geranylgeranyl)-sn-glycero-1-phospho-L-serine (R10255, EC 2.7.8.38). Catalysed by archaetidylserine synthase: pssA (HBNXHr_0864).
2,3-Bis-(O-geranylgeranyl)-sn-glycerol 1-phosphate <=> 2,3-Bis-(O-phytanyl)-sn-glycerol 1-phosphate. 2,3-Bis-(O-phytanyl)-sn-glycerol 1-phosphate + 8 NAD+ <=> 2,3-Bis-(O-geranylgeranyl)-sn-glycerol 1-phosphate + 8 NADH + 8 H+ (R10325, EC 1.3.1.101). Catalysed by digeranylgeranylglycerophospholipid reductase: fixC (HBNXHr_0724), HBNXHr_1613.
2,3-Bis-(O-geranylgeranyl)-sn-glycerol 1-phosphate <=> 2,3-Bis-(O-phytanyl)-sn-glycerol 1-phosphate. 2,3-Bis-(O-phytanyl)-sn-glycerol 1-phosphate + 8 NADP+ <=> 2,3-Bis-(O-geranylgeranyl)-sn-glycerol 1-phosphate + 8 NADPH + 8 H+ (R10326, EC 1.3.1.101). Catalysed by digeranylgeranylglycerophospholipid reductase: fixC, HBNXHr_1613.
2,3-Bis-(O-geranylgeranyl)-sn-glycerol 1-phosphate <=> 2,3-Bis-(O-phytanyl)-sn-glycerol 1-phosphate. 2,3-Bis-(O-phytanyl)-sn-glycerol 1-phosphate + Acceptor <=> 2,3-Bis-(O-geranylgeranyl)-sn-glycerol 1-phosphate + Reduced acceptor (R10331, EC 1.3.7.11). Catalysed by digeranylgeranylglycerophospholipid reductase: fixC, HBNXHr_1613.
Glycerone phosphate <=> sn-Glycerol 1-phosphate. sn-Glycerol 1-phosphate + NADP+ <=> Glycerone phosphate + NADPH + H+ (R05680, EC 1.1.1.261). Catalysed by glycerol-1-phosphate dehydrogenase [NAD(P)+]: egsA.
Pyruvate <=> Phosphoenolpyruvate. ATP + Pyruvate <=> ADP + Phosphoenolpyruvate (R00200, EC 2.7.1.40). Catalysed by pyruvate kinase: pyk (HBNXHr_0147).
Pyruvate <=> Acetyl-CoA. Pyruvate + CoA + NAD+ <=> Acetyl-CoA + CO2 + NADH + H+ (R00209, EC 1.2.1.104). Catalysed by dihydrolipoyl dehydrogenase: lpd2.
Pyruvate <=> Acetyl-CoA. 2 Reduced ferredoxin + Acetyl-CoA + CO2 + 2 H+ <=> 2 Oxidized ferredoxin + Pyruvate + CoA (R01196, EC 1.2.7.1, 1.2.7.11). Catalysed by pyruvate ferredoxin oxidoreductase alpha subunit: porA (HBNXHr_0141), porA3 (HBNXHr_1712); pyruvate ferredoxin oxidoreductase beta subunit: porB (HBNXHr_0140), porB3 (HBNXHr_1713); pyruvate ferredoxin oxidoreductase delta subunit: porD (HBNXHr_0142); pyruvate ferredoxin oxidoreductase gamma subunit: porG (HBNXHr_0143); 2-oxoglutarate/2-oxoacid ferredoxin oxidoreductase subunit alpha: porA2 (HBNXHr_0707); 2-oxoglutarate/2-oxoacid ferredoxin oxidoreductase subunit beta: porB2 (HBNXHr_0706).
4-Coumarate <=> 4-Hydroxystyrene. 4-Coumarate <=> 4-Hydroxystyrene + CO2 (R02952, EC 4.1.1.102). Catalysed by flavin prenyltransferase: ubiX.
Sinapyl alcohol <=> Syringyl lignin (R03919, EC 1.11.1.21). Catalysed by catalase-peroxidase: katG (HBNXHr_1810).
L-Tyrosine <=> 3-(4-Hydroxyphenyl)pyruvate. L-Tyrosine + 2-Oxoglutarate <=> 3-(4-Hydroxyphenyl)pyruvate + L-Glutamate (R00734, EC 2.6.1.1, 2.6.1.9). Catalysed by aspartate aminotransferase: aspB2, aspB4; histidinol-phosphate aminotransferase: hisC.
L-Tyrosine <=> Tyramine. L-Tyrosine <=> Tyramine + CO2 (R00736, EC 4.1.1.25). Catalysed by tyrosine decarboxylase / aspartate 1-decarboxylase: mfnA.
Coniferyl alcohol <=> Guaiacyl lignin (R02596, EC 1.11.1.21). Catalysed by catalase-peroxidase: katG.
4-Coumaryl alcohol <=> p-Hydroxyphenyl lignin (R04007, EC 1.11.1.21). Catalysed by catalase-peroxidase: katG.
2-Oxoglutarate <=> (R)-2-Hydroxybutane-1,2,4-tricarboxylate. Acetyl-CoA + H2O + 2-Oxoglutarate <=> (R)-2-Hydroxybutane-1,2,4-tricarboxylate + CoA (R00271, EC 2.3.3.14). Catalysed by methanogen homocitrate synthase: leuA (HBNXHr_0575).
2-Oxoglutarate <=> Succinyl-CoA. 2 Reduced ferredoxin + Succinyl-CoA + CO2 + 2 H+ <=> 2 Oxidized ferredoxin + 2-Oxoglutarate + CoA (R01197, EC 1.2.7.11, 1.2.7.3). Catalysed by 2-oxoglutarate/2-oxoacid ferredoxin oxidoreductase subunit alpha: porA2; 2-oxoglutarate/2-oxoacid ferredoxin oxidoreductase subunit beta: porB2.
2-Oxoglutarate <=> Succinyl-CoA. 2-Oxoglutarate + CoA + NAD+ <=> Succinyl-CoA + CO2 + NADH + H+ (R08549, EC 1.2.1.105). Catalysed by dihydrolipoyl dehydrogenase: lpd2.
L-Glutamate <=> 2-Oxoglutarate. 2 L-Glutamate + NADP+ <=> L-Glutamine + 2-Oxoglutarate + NADPH + H+ (R00114, EC 1.4.1.13). Catalysed by glutamate synthase (NADPH) small chain: gltD (HBNXHr_1972).
L-Glutamate <=> L-Glutamyl 5-phosphate. ATP + L-Glutamate <=> ADP + L-Glutamyl 5-phosphate (R00239, EC 2.7.2.11). Catalysed by glutamate 5-kinase: proB (HBNXHr_0244).
Uroporphyrinogen I <=> Coproporphyrinogen I. Uroporphyrinogen I <=> Coproporphyrinogen I + 4 CO2 (R04972, EC 4.1.1.37). Catalysed by uroporphyrinogen decarboxylase: hemE.
Coproporphyrinogen III <=> Coproporphyrin III. Coproporphyrinogen III + 3 Oxygen <=> Coproporphyrin III + 3 Hydrogen peroxide (R04178, EC 1.3.3.15). Catalysed by protoporphyrinogen/coproporphyrinogen III oxidase: hemY2.
Heme <=> Heme O. Heme + H2O + trans,trans-Farnesyl diphosphate <=> Heme O + Diphosphate (R07411, EC 2.5.1.141). Catalysed by heme o synthase: ctaB (HBNXHr_2062).
Heme O <=> Heme A. Heme O + H2O + 2 Acceptor <=> Heme A + 2 Reduced acceptor (R07412, EC 1.17.99.9). Catalysed by heme a synthase: ctaA (HBNXHr_1555).
3-Phospho-D-glycerate <=> 3-Phospho-D-glyceroyl phosphate. ATP + 3-Phospho-D-glycerate <=> ADP + 3-Phospho-D-glyceroyl phosphate (R01512, EC 2.7.2.3). Catalysed by phosphoglycerate kinase: pgk (HBNXHr_1997).
3-Phospho-D-glycerate <=> 3-Phosphonooxypyruvate. 3-Phospho-D-glycerate + NAD+ <=> 3-Phosphonooxypyruvate + NADH + H+ (R01513, EC 1.1.1.95). Catalysed by D-3-phosphoglycerate dehydrogenase / 2-oxoglutarate reductase: serA (HBNXHr_0131), serA2 (HBNXHr_0266).
L-Serine <=> Pyruvate. L-Serine <=> Pyruvate + Ammonia (R00220, EC 4.3.1.19). Catalysed by threonine dehydratase: ilvA (HBNXHr_0100).
L-Serine <=> O-Phospho-L-serine. O-Phospho-L-serine + H2O <=> L-Serine + Orthophosphate (R00582, EC 3.1.3.3). Catalysed by phosphoserine phosphatase: serB (HBNXHr_1338).
2-(2'-Methylthio)ethylmalic acid <=> 3-(2'-Methylthio)ethylmalic acid (R08620, EC 4.2.1.170). Catalysed by 3-isopropylmalate/(R)-2-methylmalate dehydratase large subunit: leuC.
2-Oxo-5-methylthiopentanoic acid <=> Homomethionine. 2-Oxo-5-methylthiopentanoic acid + L-Amino acid <=> Homomethionine + 2-Oxo acid (R08622, EC 2.6.1.-). Catalysed by branched-chain amino acid aminotransferase: ilvE, ilvE2, ilvE3.
L-Homocysteine <=> L-Methionine. 5-Methyltetrahydropteroyltri-L-glutamate + L-Homocysteine <=> Tetrahydropteroyltri-L-glutamate + L-Methionine (R04405, EC 2.1.1.14). Catalysed by 5-methyltetrahydropteroyltriglutamate--homocysteine methyltransferase: metE (HBNXHr_1413), metE2 (HBNXHr_1414).
D-Glycerate <=> 2-Phospho-D-glycerate. D-Glycerate + ATP <=> 2-Phospho-D-glycerate + ADP (R08572, EC 2.7.1.165). Catalysed by glycerate 2-kinase: gckA2 (HBNXHr_2095).
2-Phospho-D-glycerate <=> Phosphoenolpyruvate. 2-Phospho-D-glycerate <=> Phosphoenolpyruvate + H2O (R00658, EC 4.2.1.11). Catalysed by enolase 1/2/3: eno (HBNXHr_2036).
2-Phospho-D-glycerate <=> 3-Phospho-D-glycerate (R01518, EC 5.4.2.12). Catalysed by 2,3-bisphosphoglycerate-independent phosphoglycerate mutase: gpmI (HBNXHr_0033).
Ammonia <=> L-Glutamine. L-Glutamine + H2O <=> L-Glutamate + Ammonia (R00256, EC 3.5.1.2, 6.3.5.5). Catalysed by carbamoyl-phosphate synthase large subunit: carB; carbamoyl-phosphate synthase small subunit: carA; phosphoribosylformylglycinamidine synthase subunit PurQ / glutaminase: purQ (HBNXHr_2340).
L-Proline <=> (S)-1-Pyrroline-5-carboxylate. L-Proline + NAD+ <=> (S)-1-Pyrroline-5-carboxylate + NADH + H+ (R01248, EC 1.5.1.2). Catalysed by pyrroline-5-carboxylate reductase: proC (HBNXHr_0242).
L-Proline <=> (S)-1-Pyrroline-5-carboxylate. L-Proline + NADP+ <=> (S)-1-Pyrroline-5-carboxylate + NADPH + H+ (R01251, EC 1.5.1.2). Catalysed by pyrroline-5-carboxylate reductase: proC.
ATP + Glycerol <=> ADP + sn-Glycerol 3-phosphate (R00847, EC 2.7.1.30). Catalysed by glycerol kinase: glpK (HBNXHr_0150).
ADP <=> ATP. ATP + NDP <=> ADP + Nucleoside triphosphate (R00331, EC 2.7.4.6). Catalysed by nucleoside-diphosphate kinase: ndk (HBNXHr_0835).
L-Glutamate 5-semialdehyde <=> L-Glutamyl 5-phosphate. L-Glutamate 5-semialdehyde + Orthophosphate + NADP+ <=> L-Glutamyl 5-phosphate + NADPH + H+ (R03313, EC 1.2.1.41). Catalysed by glutamate-5-semialdehyde dehydrogenase: proA (HBNXHr_0245).
sn-Glycerol 3-phosphate <=> Glycerone phosphate. sn-Glycerol 3-phosphate + FAD <=> Glycerone phosphate + FADH2 (R00848, EC 1.1.5.3). Catalysed by glycerol-3-phosphate dehydrogenase: glpA (HBNXHr_0151), glpA2 (HBNXHr_0906); glycerol-3-phosphate dehydrogenase subunit B: glpB (HBNXHr_0152); glycerol-3-phosphate dehydrogenase subunit C: glpC (HBNXHr_0153).
D-Ribulose 5-phosphate <=> D-Xylulose 5-phosphate (R01529, EC 5.1.3.1). Catalysed by ribulose-phosphate 3-epimerase: rpe (HBNXHr_0767).
D-Fructose 1,6-bisphosphate <=> Glycerone phosphate + D-Glyceraldehyde 3-phosphate (R01068, EC 4.1.2.13). Catalysed by fructose-bisphosphate aldolase, class II: fbaA (HBNXHr_1935); fructose-bisphosphate aldolase / 2-amino-3,7-dideoxy-D-threo-hept-6-ulosonate synthase: HBNXHr_0421.
D-Glyceraldehyde 3-phosphate <=> Glycerone phosphate (R01015, EC 5.3.1.1). Catalysed by triosephosphate isomerase (TIM): tpiA (HBNXHr_0753), tpiA2 (HBNXHr_1207).
D-Glyceraldehyde 3-phosphate <=> 3-Phospho-D-glyceroyl phosphate. D-Glyceraldehyde 3-phosphate + Orthophosphate + NAD+ <=> 3-Phospho-D-glyceroyl phosphate + NADH + H+ (R01061, EC 1.2.1.12). Catalysed by glyceraldehyde 3-phosphate dehydrogenase (phosphorylating): gapA (HBNXHr_1998).
D-Glyceraldehyde 3-phosphate + D-Fructose 6-phosphate <=> D-Erythrose 4-phosphate + D-Xylulose 5-phosphate. D-Fructose 6-phosphate + D-Glyceraldehyde 3-phosphate <=> D-Erythrose 4-phosphate + D-Xylulose 5-phosphate (R01067, EC 2.2.1.1). Catalysed by transketolase: tktA1 (HBNXHr_0748), tktA2 (HBNXHr_0749).
D-Glyceraldehyde 3-phosphate + Sedoheptulose 7-phosphate <=> D-Xylulose 5-phosphate + D-Ribose 5-phosphate. Sedoheptulose 7-phosphate + D-Glyceraldehyde 3-phosphate <=> D-Ribose 5-phosphate + D-Xylulose 5-phosphate (R01641, EC 2.2.1.1). Catalysed by transketolase: tktA1, tktA2.
D-Ribose 5-phosphate <=> 5-Phospho-alpha-D-ribose 1-diphosphate. ATP + D-Ribose 5-phosphate <=> AMP + 5-Phospho-alpha-D-ribose 1-diphosphate (R01049, EC 2.7.6.1). Catalysed by ribose-phosphate pyrophosphokinase: prsA (HBNXHr_0082), prsA2 (HBNXHr_0766).
D-Ribose 5-phosphate <=> D-Ribulose 5-phosphate (R01056, EC 5.3.1.6). Catalysed by ribose 5-phosphate isomerase A: rpiA (HBNXHr_0769).
D-Glyceraldehyde 3-phosphate + Sedoheptulose 7-phosphate <=> D-Erythrose 4-phosphate + D-Fructose 6-phosphate. Sedoheptulose 7-phosphate + D-Glyceraldehyde 3-phosphate <=> D-Erythrose 4-phosphate + D-Fructose 6-phosphate (R08575, EC 2.2.1.2). Catalysed by transaldolase: talA (HBNXHr_0750).
L-Aspartate 4-semialdehyde + 6-Deoxy-5-ketofructose 1-phosphate <=> 2-Amino-3,7-dideoxy-D-threo-hept-6-ulosonic acid. L-Aspartate 4-semialdehyde + 6-Deoxy-5-ketofructose 1-phosphate <=> 2-Amino-3,7-dideoxy-D-threo-hept-6-ulosonic acid + Hydroxypyruvaldehyde phosphate (R08568, EC 2.2.1.10). Catalysed by fructose-bisphosphate aldolase / 2-amino-3,7-dideoxy-D-threo-hept-6-ulosonate synthase: HBNXHr_0421.
2-Amino-3,7-dideoxy-D-threo-hept-6-ulosonic acid <=> 3-Dehydroquinate. 2-Amino-3,7-dideoxy-D-threo-hept-6-ulosonic acid + H2O + NAD+ <=> 3-Dehydroquinate + Ammonia + NADH + H+ (R08569, EC 1.4.1.24). Catalysed by 3-dehydroquinate synthase II: HBNXHr_0420.
2-Oxoadipate <=> Glutaryl-CoA. 2-Oxoadipate + CoA + NAD+ <=> Glutaryl-CoA + CO2 + NADH + H+ (R01933, EC 1.2.1.-). Catalysed by dihydrolipoyl dehydrogenase: lpd2.
Indole <=> L-Tryptophan. L-Serine + Indole <=> L-Tryptophan + H2O (R00674, EC 4.2.1.20). Catalysed by tryptophan synthase alpha chain: trpA; tryptophan synthase beta chain: trpB, trpB2.
L-Arginine <=> Agmatine. L-Arginine <=> Agmatine + CO2 (R00566, EC 4.1.1.19). Catalysed by arginine decarboxylase: pdaD (HBNXHr_0947).
Agmatine <=> Putrescine. Agmatine + H2O <=> Putrescine + Urea (R01157, EC 3.5.3.11). Catalysed by agmatinase: speB (HBNXHr_0927).
Prephenate <=> 3-(4-Hydroxyphenyl)pyruvate. Prephenate + NAD+ <=> 3-(4-Hydroxyphenyl)pyruvate + CO2 + NADH + H+ (R01728, EC 1.3.1.12). Catalysed by prephenate dehydrogenase: tyrA (HBNXHr_1295).
Isocitrate <=> Oxalosuccinate. Isocitrate + NADP+ <=> Oxalosuccinate + NADPH + H+ (R01899, EC 1.1.1.42). Catalysed by isocitrate dehydrogenase: icd (HBNXHr_1285).
Oxalosuccinate <=> 2-Oxoglutarate. Oxalosuccinate <=> 2-Oxoglutarate + CO2 (R00268, EC 1.1.1.42). Catalysed by isocitrate dehydrogenase: icd.
(S)-Malate <=> Fumarate. (S)-Malate <=> Fumarate + H2O (R01082, EC 4.2.1.2). Catalysed by fumarate hydratase, class II: fumC (HBNXHr_1907).
alpha-D-Glucose 6-phosphate <=> beta-D-Glucose 6-phosphate (R02739, EC 5.3.1.9). Catalysed by glucose-6-phosphate isomerase: pgi (HBNXHr_2420).
alpha-D-Glucose 6-phosphate <=> beta-D-Fructose 6-phosphate (R02740, EC 5.3.1.9). Catalysed by glucose-6-phosphate isomerase: pgi.
alpha-D-Glucose 6-phosphate <=> D-Fructose 6-phosphate (R13199, EC 5.3.1.9). Catalysed by glucose-6-phosphate isomerase: pgi.
D-Glucose 6-phosphate <=> D-Glucose. ATP + D-Glucose <=> ADP + D-Glucose 6-phosphate (R00299, EC 2.7.1.2). Catalysed by glucokinase: nagC (HBNXHr_0148).
D-Glucose <=> D-Glucono-1,5-lactone. D-Glucose + Quinone <=> D-Glucono-1,5-lactone + Hydroquinone (R00305, EC 1.1.5.9). Catalysed by glucose dehydrogenase: gdh (HBNXHr_2609).
D-Glucose 6-phosphate <=> D-Fructose 6-phosphate (R00771, EC 5.3.1.9). Catalysed by glucose-6-phosphate isomerase: pgi.
1D-myo-Inositol 3-phosphate <=> myo-Inositol. 1D-myo-Inositol 3-phosphate + H2O <=> myo-Inositol + Orthophosphate (R01187, EC 3.1.3.25). Catalysed by myo-inositol-1(or 4)-monophosphatase: suhB (HBNXHr_0021), suhB2 (HBNXHr_0271), suhB3 (HBNXHr_1595).
Starch <=> D-Glucose 1-phosphate. Starch + Orthophosphate <=> Amylose + D-Glucose 1-phosphate (R02111, EC 2.4.1.1). Catalysed by 4-alpha-glucanotransferase: malQ (HBNXHr_0538).
L-Homoserine <=> O-Succinyl-L-homoserine. Succinyl-CoA + L-Homoserine <=> CoA + O-Succinyl-L-homoserine (R01777, EC 2.3.1.46). Catalysed by homoserine O-acetyltransferase/O-succinyltransferase: metX (HBNXHr_0960).
O-Succinyl-L-homoserine <=> Succinate + L-Cystathionine. O-Succinyl-L-homoserine + L-Cysteine <=> L-Cystathionine + Succinate (R03260, EC 2.5.1.48). Catalysed by cystathionine gamma-synthase: metB (HBNXHr_0673).
Succinate <=> Succinyl-CoA. ATP + Succinate + CoA <=> ADP + Orthophosphate + Succinyl-CoA (R00405, EC 6.2.1.5). Catalysed by succinyl-CoA synthetase alpha subunit: sucD (HBNXHr_1124); succinyl-CoA synthetase beta subunit: sucC (HBNXHr_1125).
Succinate <=> Fumarate. Quinone + Succinate <=> Hydroquinone + Fumarate (R02164, EC 1.3.5.1). Catalysed by succinate dehydrogenase flavoprotein subunit: sdhA (HBNXHr_1730); succinate dehydrogenase iron-sulfur subunit: sdhB (HBNXHr_1729); succinate dehydrogenase cytochrome b subunit: sdhC (HBNXHr_1727); succinate dehydrogenase membrane anchor subunit: sdhD (HBNXHr_1728).
L-Threonine <=> 2-Oxobutanoate. L-Threonine <=> 2-Oxobutanoate + Ammonia (R00996, EC 4.3.1.19). Catalysed by threonine dehydratase: ilvA.
Fe-coproporphyrin III <=> Coproporphyrin III. Fe-coproporphyrin III + 2 H+ <=> Coproporphyrin III + Fe2+ (R11329, EC 4.99.1.9). Catalysed by protoporphyrin/coproporphyrin ferrochelatase: hemH.
Aminofructose 6-phosphate <=> Iminoerythrose 4-phosphate. Aminofructose 6-phosphate + D-Ribose 5-phosphate <=> Iminoerythrose 4-phosphate + Sedoheptulose 7-phosphate (R06590, EC 2.2.1.1). Catalysed by transketolase: tktA1, tktA2.
AMP <=> ADP. ATP + AMP <=> 2 ADP (R00127, EC 2.7.4.3). Catalysed by adenylate kinase: adk (HBNXHr_2240); adenylate kinase: fap7 (HBNXHr_1199).
IMP <=> 1-(5'-Phosphoribosyl)-5-formamido-4-imidazolecarboxamide. IMP + H2O <=> 1-(5'-Phosphoribosyl)-5-formamido-4-imidazolecarboxamide (R01127, EC 3.5.4.10). Catalysed by IMP cyclohydrolase: purO (HBNXHr_0552).
IMP <=> Xanthosine 5'-phosphate. IMP + NAD+ + H2O <=> Xanthosine 5'-phosphate + NADH + H+ (R01130, EC 1.1.1.205). Catalysed by IMP dehydrogenase: guaB (HBNXHr_1779), guaB2 (HBNXHr_1879).
Xanthosine 5'-phosphate <=> Xanthosine. Xanthosine 5'-phosphate + H2O <=> Xanthosine + Orthophosphate (R02719, EC 3.1.3.5). Catalysed by 5'/3'-nucleotidase: surE (HBNXHr_1297).
L-Asparagine <=> L-Aspartate. L-Asparagine + H2O <=> L-Aspartate + Ammonia (R00485, EC 3.5.1.1). Catalysed by L-asparaginase / beta-aspartyl-peptidase: iaaA (HBNXHr_1148).
L-Asparagine <=> L-Aspartate. ATP + L-Aspartate + L-Glutamine + H2O <=> AMP + Diphosphate + L-Asparagine + L-Glutamate (R00578, EC 6.3.5.4). Catalysed by asparagine synthase (glutamine-hydrolysing): asnB (HBNXHr_0855).
(S)-Lactate <=> Pyruvate. (S)-Lactate + NAD+ <=> Pyruvate + NADH + H+ (R00703, EC 1.1.1.27). Catalysed by L-lactate dehydrogenase: ldh (HBNXHr_1097).
5-Phosphoribosylamine <=> 5-Phospho-alpha-D-ribose 1-diphosphate. 5-Phosphoribosylamine + Diphosphate + L-Glutamate <=> L-Glutamine + 5-Phospho-alpha-D-ribose 1-diphosphate + H2O (R01072, EC 2.4.2.14). Catalysed by amidophosphoribosyltransferase: purF (HBNXHr_0918).
L-Leucine <=> 4-Methyl-2-oxopentanoate. L-Leucine + 2-Oxoglutarate <=> 4-Methyl-2-oxopentanoate + L-Glutamate (R01090, EC 2.6.1.42). Catalysed by branched-chain amino acid aminotransferase: ilvE, ilvE2, ilvE3.
beta-D-Glucose <=> beta-D-Glucose 6-phosphate. ATP + beta-D-Glucose <=> ADP + beta-D-Glucose 6-phosphate (R01600, EC 2.7.1.2). Catalysed by glucokinase: nagC.
alpha-D-Glucose <=> alpha-D-Glucose 6-phosphate. ATP + alpha-D-Glucose <=> ADP + alpha-D-Glucose 6-phosphate (R01786, EC 2.7.1.2). Catalysed by glucokinase: nagC.
Bilirubin beta-diglucuronide <=> D-Urobilinogen. Bilirubin beta-diglucuronide + 2 H2O + 3 Reduced acceptor <=> D-Urobilinogen + 2 D-Glucuronate + 3 Acceptor (R04979, EC 3.2.1.31). Catalysed by beta-glucuronidase: uidA (HBNXHr_1718).
Prunasin <=> Mandelonitrile. Prunasin + H2O <=> Mandelonitrile + D-Glucose (R02558, EC 3.2.1.21). Catalysed by beta-glucosidase: bglX2, bglX3, bglX6.
(R,R)-Butane-2,3-diol <=> (R)-Acetoin. (R,R)-Butane-2,3-diol + NAD+ <=> (R)-Acetoin + NADH + H+ (R02946, EC 1.1.1.4). Catalysed by (R,R)-butanediol dehydrogenase / meso-butanediol dehydrogenase / diacetyl reductase: HBNXHr_0963.
Prunasin <=> Amygdalin. Prunasin + D-Glucose <=> Amygdalin + H2O (R02985, EC 3.2.1.21). Catalysed by beta-glucosidase: bglX2, bglX3, bglX6.
5-Phosphoribosylamine <=> 5'-Phosphoribosylglycinamide. ATP + 5-Phosphoribosylamine + Glycine <=> ADP + Orthophosphate + 5'-Phosphoribosylglycinamide (R04144, EC 6.3.4.13). Catalysed by phosphoribosylamine---glycine ligase: purD (HBNXHr_1077).
5'-Phosphoribosylglycinamide <=> 5'-Phosphoribosyl-N-formylglycinamide. 10-Formyltetrahydrofolate + 5'-Phosphoribosylglycinamide <=> Tetrahydrofolate + 5'-Phosphoribosyl-N-formylglycinamide (R04325, EC 2.1.2.2). Catalysed by phosphoribosylglycinamide/phosphoribosylaminoimidazolecarboxamide formyltransferase: purNH (HBNXHr_0985).
5'-Phosphoribosyl-N-formylglycinamide <=> 2-(Formamido)-N1-(5'-phosphoribosyl)acetamidine. ATP + 5'-Phosphoribosyl-N-formylglycinamide + L-Glutamine + H2O <=> ADP + Orthophosphate + 2-(Formamido)-N1-(5'-phosphoribosyl)acetamidine + L-Glutamate (R04463, EC 6.3.5.3). Catalysed by phosphoribosylformylglycinamidine synthase subunit PurS: purS (HBNXHr_2341); phosphoribosylformylglycinamidine synthase subunit PurQ / glutaminase: purQ; phosphoribosylformylglycinamidine synthase subunit PurL: purL (HBNXHr_1947).
2-(Formamido)-N1-(5'-phosphoribosyl)acetamidine <=> Aminoimidazole ribotide. ATP + 2-(Formamido)-N1-(5'-phosphoribosyl)acetamidine <=> ADP + Orthophosphate + Aminoimidazole ribotide (R04208, EC 6.3.3.1). Catalysed by phosphoribosylformylglycinamidine cyclo-ligase: purM (HBNXHr_1130).
Aminoimidazole ribotide <=> 5-Carboxyamino-1-(5-phospho-D-ribosyl)imidazole. ATP + Aminoimidazole ribotide + HCO3- <=> ADP + Orthophosphate + 5-Carboxyamino-1-(5-phospho-D-ribosyl)imidazole (R07404, EC 6.3.4.18). Catalysed by 5-(carboxyamino)imidazole ribonucleotide synthase: purK (HBNXHr_0876).
5-Carboxyamino-1-(5-phospho-D-ribosyl)imidazole <=> 1-(5-Phospho-D-ribosyl)-5-amino-4-imidazolecarboxylate (R07405, EC 5.4.99.18). Catalysed by 5-(carboxyamino)imidazole ribonucleotide mutase: purE (HBNXHr_0877).
1-(5-Phospho-D-ribosyl)-5-amino-4-imidazolecarboxylate <=> 1-(5'-Phosphoribosyl)-5-amino-4-(N-succinocarboxamide)-imidazole. ATP + 1-(5-Phospho-D-ribosyl)-5-amino-4-imidazolecarboxylate + L-Aspartate <=> ADP + Orthophosphate + 1-(5'-Phosphoribosyl)-5-amino-4-(N-succinocarboxamide)-imidazole (R04591, EC 6.3.2.6). Catalysed by phosphoribosylaminoimidazole-succinocarboxamide synthase: purC (HBNXHr_2356).
1-(5'-Phosphoribosyl)-5-amino-4-(N-succinocarboxamide)-imidazole <=> 1-(5'-Phosphoribosyl)-5-amino-4-imidazolecarboxamide. 1-(5'-Phosphoribosyl)-5-amino-4-(N-succinocarboxamide)-imidazole <=> Fumarate + 1-(5'-Phosphoribosyl)-5-amino-4-imidazolecarboxamide (R04559, EC 4.3.2.2). Catalysed by adenylosuccinate lyase: purB (HBNXHr_1932).
1-(5'-Phosphoribosyl)-5-amino-4-imidazolecarboxamide <=> 1-(5'-Phosphoribosyl)-5-formamido-4-imidazolecarboxamide. 10-Formyltetrahydrofolate + 1-(5'-Phosphoribosyl)-5-amino-4-imidazolecarboxamide <=> Tetrahydrofolate + 1-(5'-Phosphoribosyl)-5-formamido-4-imidazolecarboxamide (R04560, EC 2.1.2.3). Catalysed by phosphoribosylglycinamide/phosphoribosylaminoimidazolecarboxamide formyltransferase: purNH.
meso-2,3-Butanediol <=> (S)-Acetoin. meso-2,3-Butanediol + NAD+ <=> (S)-Acetoin + NADH + H+ (R10504, EC 1.1.1.-). Catalysed by (R,R)-butanediol dehydrogenase / meso-butanediol dehydrogenase / diacetyl reductase: HBNXHr_0963.
UDP-glucose <=> D-Glucose 1-phosphate. UTP + D-Glucose 1-phosphate <=> Diphosphate + UDP-glucose (R00289, EC 2.7.7.9). Catalysed by UTP--glucose-1-phosphate uridylyltransferase: galU (HBNXHr_0471).
D-Fructose <=> D-Fructose 6-phosphate. ATP + D-Fructose <=> ADP + D-Fructose 6-phosphate (R00760, EC 2.7.1.4). Catalysed by fructokinase: rbsK (HBNXHr_1082).
Sucrose <=> D-Fructose. Sucrose + H2O <=> D-Fructose + D-Glucose (R00801, EC 3.2.1.20). Catalysed by alpha-glucosidase: HBNXHr_0439.
Links UDP-glucose and UDP-6-sulfoquinovose. UDP-glucose + Sulfite <=> UDP-6-sulfoquinovose + H2O (R05775, EC 3.13.1.1). Catalysed by UDP-sulfoquinovose synthase: sqdB (HBNXHr_0483).
Prephytoene diphosphate <=> all-trans-Phytoene + Diphosphate (R07270, EC 2.5.1.32). Catalysed by 15-cis-phytoene synthase: crtB.
Enzyme N6-(dihydrolipoyl)lysine + NAD+ <=> Enzyme N6-(lipoyl)lysine + NADH + H+ (R07618, EC 1.8.1.4). Catalysed by dihydrolipoyl dehydrogenase: lpd2.

## Other genes on the map
argB (HBNXHr_0123): Acetylglutamate kinase [K05828; EC 2.7.2.17, 2.7.2.19]
argC (HBNXHr_0122): Acetylglutamate semialdehyde dehydrogenase [K05829; EC 1.2.1.103, 1.2.1.106]
argD (HBNXHr_0124): Ornithine/acetylornithine aminotransferase [K05830; EC 2.6.1.118, 2.6.1.124]

## Modules complete in this genome
Valine/isoleucine biosynthesis, pyruvate => valine / 2-oxobutanoate => isoleucine (M00019)
Cysteine biosynthesis, serine => cysteine (M00021)
Tryptophan biosynthesis, chorismate => tryptophan (M00023)
C10-C20 isoprenoid biosynthesis, bacteria (M00364)
C10-C20 isoprenoid biosynthesis, archaea (M00365)
Histidine biosynthesis, PRPP => histidine (M00026)
Threonine biosynthesis, aspartate => homoserine => threonine (M00018)
Leucine biosynthesis, 2-oxoisovalerate => 2-oxoisocaproate (M00432)
C5 isoprenoid biosynthesis, mevalonate pathway, archaea (M00849)
Bacterioruberin biosynthesis, archaea, lycopene => bacterioruberin (M01041)

## Related pathways
Glycolysis / Gluconeogenesis; Citrate cycle (TCA cycle); Pentose phosphate pathway; Ascorbate and aldarate metabolism; Steroid biosynthesis; Ubiquinone and other terpenoid-quinone biosynthesis; Arginine biosynthesis; Purine metabolism; Alanine, aspartate and glutamate metabolism; Glycine, serine and threonine metabolism; Monobactam biosynthesis; Cysteine and methionine metabolism; Valine, leucine and isoleucine degradation; Valine, leucine and isoleucine biosynthesis; Lysine biosynthesis; Carbapenem biosynthesis; Histidine metabolism; Tryptophan metabolism; Phenylalanine, tyrosine and tryptophan biosynthesis; Novobiocin biosynthesis; Cyanoamino acid metabolism; Starch and sucrose metabolism; Streptomycin biosynthesis; Polyketide sugar unit biosynthesis; Acarbose and validamycin biosynthesis; Glycerolipid metabolism; Glycerophospholipid metabolism; Glyoxylate and dicarboxylate metabolism; Butanoate metabolism; Riboflavin metabolism; Pantothenate and CoA biosynthesis; Porphyrin metabolism; Terpenoid backbone biosynthesis; Carotenoid biosynthesis; Sesquiterpenoid and triterpenoid biosynthesis; Biosynthesis of various plant secondary metabolites
